Path2Models BMID000000141062: Butanoate metabolism
Organism: Klebsiella pneumoniae subsp. pneumoniae (strain HS11286)
22 reactions and 49 genes.
The model assigns no subsystems; reactions are grouped by the KEGG pathway of their KEGG reaction, so a group may be only a fragment of its pathway. Arrows are two-way because the pipeline did not curate directions.

1. Butanoyl-CoA:oxygen 2-oxidoreductase, EC 1.3.3.6, 1.3.8.1, 1.3.8.7, 1.3.99.-, 1.3.99.2, 1.3.99.3
   H(+) + crotonoyl-CoA(4-) + FADH2 <-> H(+) + butanoyl-CoA + FAD  (intracellular)
   Genes: KPHS_09610
   KEGG R01175

2. butanal:NAD+ oxidoreductase (CoA-acylating), EC 1.2.1.10, 1.2.1.57
   H(+) + NADH(2-) + butanoyl-CoA <-> butanal + CoA + NAD(+)  (intracellular)
   Genes: KPHS_31000 or KPHS_31950
   KEGG R01172

3. (S)-3-Hydroxybutanoyl-CoA:NAD+ oxidoreductase, EC 1.1.1.157, 1.1.1.211, 1.1.1.35
   H(+) + NADH(2-) + acetoacetyl-CoA(4-) <-> (S)-3-hydroxybutanoyl-CoA(4-) + NAD(+)  (intracellular)
   Genes: KPHS_01860 or KPHS_37920 or KPHS_23760 or KPHS_30350
   KEGG R01975

4. (S)-3-Hydroxybutanoyl-CoA hydro-lyase, EC 4.2.1.-, 4.2.1.116, 4.2.1.17, 4.2.1.55
   H2O + crotonoyl-CoA(4-) <-> (S)-3-hydroxybutanoyl-CoA(4-)  (intracellular)
   Genes: KPHS_01860 or KPHS_23740 or KPHS_37920
   KEGG R03026

5. (S)-3-Hydroxybutanoyl-CoA 3-epimerase, EC 5.1.2.3
   (R)-3-hydroxybutanoyl-CoA(4-) <-> (S)-3-hydroxybutanoyl-CoA(4-)  (intracellular)
   Genes: KPHS_01860 or KPHS_37920
   KEGG R03276

6. (S)-3-Hydroxybutanoyl-CoA:NADP+ oxidoreductase, EC 1.1.1.157, 1.1.1.35
   H(+) + acetoacetyl-CoA(4-) + NADPH <-> (S)-3-hydroxybutanoyl-CoA(4-) + NADP(+)  (intracellular)
   Genes: KPHS_23760 or KPHS_30350 or KPHS_01860 or KPHS_37920
   KEGG R01976

7. Succinate-semialdehyde:NADP+ oxidoreductase, EC 1.2.1.16, 1.2.1.79
   2 H(+) + succinate(2-) + NADPH <-> 4-oxobutanoate + H2O + NADP(+)  (intracellular)
   Genes: KPHS_06180 or KPHS_09820 or KPHS_18850
   KEGG R00714

8. Succinate-semialdehyde:NAD+ oxidoreductase, EC 1.2.1.16, 1.2.1.24
   2 H(+) + NADH(2-) + succinate(2-) <-> 4-oxobutanoate + H2O + NAD(+)  (intracellular)
   Genes: KPHS_06180 or KPHS_09820 or KPHS_18850
   KEGG R00713

9. (R)-3-Hydroxybutanoate:NAD+ oxidoreductase, EC 1.1.1.30
   (R)-3-hydroxybutanoate + NAD(+) <-> H(+) + NADH(2-) + acetoacetate  (intracellular)
   Genes: KPHS_30370
   KEGG R01361

10. succinyl-CoA:acetoacetate CoA-transferase, EC 2.8.3.5
   acetoacetate + succinyl-CoA(5-) <-> acetoacetyl-CoA(4-) + succinate(2-)  (intracellular)
   Genes: KPHS_30310 or KPHS_30320
   KEGG R00410

11. Acetyl-CoA:acetyl-CoA C-acetyltransferase, EC 2.3.1.16, 2.3.1.9
   CoA + acetoacetyl-CoA(4-) <-> 2 acetyl-CoA(4-)  (intracellular)
   Genes: KPHS_26340 or KPHS_43350
   KEGG R00238

12. Acetyl-CoA:formate C-acetyltransferase, EC 1.97.1.4, 2.3.1.54
   CoA + pyruvate <-> acetyl-CoA(4-) + formate  (intracellular)
   Genes: KPHS_16910 or KPHS_18110 or KPHS_08380 or KPHS_08390 or KPHS_08400 or KPHS_09950 or KPHS_09960 or KPHS_09970 or KPHS_09980
   KEGG R00212

13. pyruvate:ferredoxin 2-oxidoreductase (CoA-acetylating), EC 1.2.7.-, 1.2.7.1
   H(+) + CO(2) + reduced ferredoxin + acetyl-CoA(4-) <-> CoA + oxidized ferredoxin + pyruvate  (intracellular)
   Genes: KPHS_08380 or KPHS_08390 or KPHS_08400 or KPHS_09950 or KPHS_09960 or KPHS_09970 or KPHS_09980 or KPHS_16910 or KPHS_18110 or KPHS_23530
   KEGG R01196

14. pyruvate:pyruvate acetaldehydetransferase (decarboxylating), EC 2.2.1.6, 4.1.3.18
   H(+) + 2 pyruvate <-> CO(2) + 2-acetyllactate  (intracellular)
   Genes: KPHS_01140 or KPHS_01150 or KPHS_07980 or KPHS_07990 or KPHS_30400 or KPHS_41600 or KPHS_52440 or KPHS_52450
   KEGG R00006, R00226

15. 2-Acetolactate carboxy-lyase, EC 4.1.1.5
   H(+) + 2-acetyllactate <-> CO(2) + (R)-acetoin  (intracellular)
   Genes: KPHS_30390
   KEGG R02947, R02948

16. (R,R)-Butane-2,3-diol:NAD+ oxidoreductase, EC 1.1.1.4
   H(+) + NADH(2-) + (R)-acetoin <-> (R,R)-butane-2,3-diol + NAD(+)  (intracellular)
   Genes: KPHS_30410
   KEGG R02946

17. (R)-Malate:NAD+ oxidoreductase (decarboxylating), EC 1.1.1.83
   (R)-malate(2-) + NAD(+) <-> NADH(2-) + CO(2) + pyruvate  (intracellular)
   Genes: KPHS_18880 or KPHS_21570
   KEGG R00215

18. (R)-Acetoin:NAD+ oxidoreductase, EC 1.1.1.303, 1.1.1.4, 1.1.1.5
   H(+) + NADH(2-) + butane-2,3-dione <-> (R)-acetoin + NAD(+)  (intracellular)
   Genes: KPHS_30410
   KEGG R02855

19. Butanoyl-CoA:(acceptor) 2,3-oxidoreductase, EC 1.3.1.44, 1.3.8.1, 1.3.99.2
   H(+) + NADH(2-) + crotonoyl-CoA(4-) <-> butanoyl-CoA + NAD(+)  (intracellular)
   Genes: KPHS_09610
   KEGG R01171

20. 4-aminobutyrate transaminase (pyruvate dependent), EC 2.6.1.-, 2.6.1.96
   4-oxobutanoate + L-alanine zwitterion <-> 4-aminobutanoate + pyruvate  (intracellular)
   Genes: KPHS_09810 or KPHS_49790
   KEGG R10178

21. 4-aminobutanoate:2-oxoglutarate aminotransferase, EC 2.6.1.19
   4-oxobutanoate + L-glutamate <-> 4-aminobutanoate + 2-oxoglutarate  (intracellular)
   Genes: KPHS_09810 or KPHS_49790
   KEGG R01648

22. Succinate:ubiquinone oxidoreductase, EC 1.3.5.1
   succinate(2-) + Ubiquinone <-> Ubiquinol + fumarate(2-)  (intracellular)
   Genes: KPHS_03970 or KPHS_03980 or KPHS_03990 or KPHS_04000 or KPHS_15640 or KPHS_15650 or KPHS_15660 or KPHS_15680 or KPHS_24560
   KEGG R02164